Transport, Inner Membrane in an organism or community that the file does not name (part 2 of 2)
Subsystem of SRR9205562.asm1 (Gibbons-Lab/2021_microbiome_course_data), a genome-scale metabolic model of an organism or community that the file does not name. It holds 223 reactions and 84 genes.
The model file names no subsystems; reactions are grouped by the subsystem or pathway that their identifiers have in BiGG, VMH, KEGG or MetaCyc, so a group may be only a fragment of its pathway.

118. Nitrogen exchange, diffusion (periplasm) (N2trpp)
   Nitrogen [periplasm] <-> Nitrogen [cytosol]
   MetaNetX MNXR101799

119. Ammonia transport out via proton antiport (NH4t3pp)
   H+ [periplasm] + Ammonium [cytosol] -> H+ [cytosol] + Ammonium [periplasm]
   Genes: k141_87_284

120. Nitrate transport via ABC system (periplasm) (NO3abcpp), EC 3.6.3.26
   ATP [cytosol] + H2O [cytosol] + Nitrate [periplasm] -> ADP [cytosol] + H+ [cytosol] + Nitrate [cytosol] + Phosphate [cytosol]
   Genes: k141_4_59 or k141_58_21 or k141_83_19
   Rhea 13181, 13182; MetaNetX MNXR101991

121. Nitrate transport in via proton symport (periplasm) (NO3t2pp)
   H+ [periplasm] + Nitrate [periplasm] -> H+ [cytosol] + Nitrate [cytosol]
   Genes: k141_11_181
   MetaNetX MNXR101993

122. Phosphatidate transport via ABC system (n-C12:0, periplasm) (PA120abcpp)
   ATP [cytosol] + H2O [cytosol] + 1,2-didodecanoyl-sn-glycerol 3-phosphate [cytosol] -> ADP [cytosol] + H+ [cytosol] + 1,2-didodecanoyl-sn-glycerol 3-phosphate [periplasm] + Phosphate [cytosol]
   Genes: k141_93_45
   MetaNetX MNXR102304

123. Phosphatidate transport via ABC system (n-C14:0, periplasm) (PA140abcpp)
   ATP [cytosol] + H2O [cytosol] + 1,2-ditetradecanoyl-sn-glycerol 3-phosphate [cytosol] -> ADP [cytosol] + H+ [cytosol] + 1,2-ditetradecanoyl-sn-glycerol 3-phosphate [periplasm] + Phosphate [cytosol]
   Genes: k141_93_45
   MetaNetX MNXR102305

124. Phosphatidate transport via ABC system (n-C14:1, periplasm) (PA141abcpp)
   ATP [cytosol] + H2O [cytosol] + 1,2-ditetradec-7-enoyl-sn-glycerol 3-phosphate [cytosol] -> ADP [cytosol] + H+ [cytosol] + 1,2-ditetradec-7-enoyl-sn-glycerol 3-phosphate [periplasm] + Phosphate [cytosol]
   Genes: k141_93_45
   MetaNetX MNXR102306

125. Phosphatidate transport via ABC system (n-C16:0, periplasm) (PA160abcpp)
   ATP [cytosol] + H2O [cytosol] + 1,2-dihexadecanoyl-sn-glycerol 3-phosphate [cytosol] -> ADP [cytosol] + H+ [cytosol] + 1,2-dihexadecanoyl-sn-glycerol 3-phosphate [periplasm] + Phosphate [cytosol]
   Genes: k141_93_45
   MetaNetX MNXR102307

126. Phosphatidate transport via ABC system (n-C16:1, periplasm) (PA161abcpp)
   ATP [cytosol] + H2O [cytosol] + 1,2-dihexadec-9-enoyl-sn-glycerol 3-phosphate [cytosol] -> ADP [cytosol] + H+ [cytosol] + 1,2-dihexadec-9-enoyl-sn-glycerol 3-phosphate [periplasm] + Phosphate [cytosol]
   Genes: k141_93_45
   MetaNetX MNXR102308

127. Phosphatidate transport via ABC system (n-C18:0, periplasm) (PA180abcpp)
   ATP [cytosol] + H2O [cytosol] + 1,2-dioctadecanoyl-sn-glycerol 3-phosphate [cytosol] -> ADP [cytosol] + H+ [cytosol] + 1,2-dioctadecanoyl-sn-glycerol 3-phosphate [periplasm] + Phosphate [cytosol]
   Genes: k141_93_45
   MetaNetX MNXR102309

128. Phosphatidate transport via ABC system (n-C18:1, periplasm) (PA181abcpp)
   ATP [cytosol] + H2O [cytosol] + 1,2-dioctadec-11-enoyl-sn-glycerol 3-phosphate [cytosol] -> ADP [cytosol] + H+ [cytosol] + 1,2-dioctadec-11-enoyl-sn-glycerol 3-phosphate [periplasm] + Phosphate [cytosol]
   Genes: k141_93_45
   MetaNetX MNXR102310

129. Phosphatidylethanolamine transport via ABC system (n-C12:0, periplasm) (PE120abcpp)
   ATP [cytosol] + H2O [cytosol] + Phosphatidylethanolamine (didodecanoyl, n-C12:0) [cytosol] -> ADP [cytosol] + H+ [cytosol] + Phosphatidylethanolamine (didodecanoyl, n-C12:0) [periplasm] + Phosphate [cytosol]
   Genes: k141_93_45
   MetaNetX MNXR102441

130. Phosphatidylethanolamine transport via ABC system (n-C14:0, periplasm) (PE140abcpp)
   ATP [cytosol] + H2O [cytosol] + Phosphatidylethanolamine (ditetradecanoyl, n-C14:0) [cytosol] -> ADP [cytosol] + H+ [cytosol] + Phosphatidylethanolamine (ditetradecanoyl, n-C14:0) [periplasm] + Phosphate [cytosol]
   Genes: k141_93_45
   MetaNetX MNXR102442

131. Phosphatidylethanolamine transport via ABC system (n-C14:1, periplasm) (PE141abcpp)
   ATP [cytosol] + H2O [cytosol] + Phosphatidylethanolamine (ditetradec-7-enoyl, n-C14:1) [cytosol] -> ADP [cytosol] + H+ [cytosol] + Phosphatidylethanolamine (ditetradec-7-enoyl, n-C14:1) [periplasm] + Phosphate [cytosol]
   Genes: k141_93_45
   MetaNetX MNXR102443

132. Phosphatidylethanolamine transport via ABC system (n-C16:1, periplasm) (PE161abcpp)
   ATP [cytosol] + H2O [cytosol] + Phosphatidylethanolamine (dihexadec-9enoyl, n-C16:1) [cytosol] -> ADP [cytosol] + H+ [cytosol] + Phosphatidylethanolamine (dihexadec-9enoyl, n-C16:1) [periplasm] + Phosphate [cytosol]
   Genes: k141_93_45
   MetaNetX MNXR102445

133. Phosphatidylethanolamine transport via ABC system (n-C18:0, periplasm) (PE180abcpp)
   ATP [cytosol] + H2O [cytosol] + Phosphatidylethanolamine (dioctadecanoyl, n-C18:0) [cytosol] -> ADP [cytosol] + H+ [cytosol] + Phosphatidylethanolamine (dioctadecanoyl, n-C18:0) [periplasm] + Phosphate [cytosol]
   Genes: k141_93_45
   MetaNetX MNXR102450

134. Phosphatidylethanolamine transport via ABC system (n-C18:1, periplasm) (PE181abcpp)
   ATP [cytosol] + H2O [cytosol] + Phosphatidylethanolamine (dioctadec-11-enoyl, n-C18:1) [cytosol] -> ADP [cytosol] + H+ [cytosol] + Phosphatidylethanolamine (dioctadec-11-enoyl, n-C18:1) [periplasm] + Phosphate [cytosol]
   Genes: k141_93_45
   MetaNetX MNXR102459

135. Phosphatidylglycerol transport via ABC system (n-C12:0, periplasm) (PG120abcpp)
   ATP [cytosol] + H2O [cytosol] + Phosphatidylglycerol (didodecanoyl, n-C12:0) [cytosol] -> ADP [cytosol] + H+ [cytosol] + Phosphatidylglycerol (didodecanoyl, n-C12:0) [periplasm] + Phosphate [cytosol]
   Genes: k141_93_45
   MetaNetX MNXR102516

136. Phosphatidylglycerol transport via ABC system (n-C14:0, periplasm) (PG140abcpp)
   ATP [cytosol] + H2O [cytosol] + Phosphatidylglycerol (ditetradecanoyl, n-C14:0) [cytosol] -> ADP [cytosol] + H+ [cytosol] + Phosphatidylglycerol (ditetradecanoyl, n-C14:0) [periplasm] + Phosphate [cytosol]
   Genes: k141_93_45
   MetaNetX MNXR102517

137. Phosphatidylglycerol transport via ABC system (n-C14:1, periplasm) (PG141abcpp)
   ATP [cytosol] + H2O [cytosol] + Phosphatidylglycerol (ditetradec-7-enoyl, n-C14:1) [cytosol] -> ADP [cytosol] + H+ [cytosol] + Phosphatidylglycerol (ditetradec-7-enoyl, n-C14:1) [periplasm] + Phosphate [cytosol]
   Genes: k141_93_45
   MetaNetX MNXR102518

138. Phosphatidylglycerol transport via ABC system (n-C16:0, periplasm) (PG160abcpp)
   ATP [cytosol] + H2O [cytosol] + Phosphatidylglycerol (dihexadecanoyl, n-C16:0) [cytosol] -> ADP [cytosol] + H+ [cytosol] + Phosphatidylglycerol (dihexadecanoyl, n-C16:0) [periplasm] + Phosphate [cytosol]
   Genes: k141_93_45
   MetaNetX MNXR102519

139. Phosphatidylglycerol transport via ABC system (n-C16:1, periplasm) (PG161abcpp)
   ATP [cytosol] + H2O [cytosol] + Phosphatidylglycerol (dihexadec-9-enoyl, n-C16:1) [cytosol] -> ADP [cytosol] + H+ [cytosol] + Phosphatidylglycerol (dihexadec-9-enoyl, n-C16:1) [periplasm] + Phosphate [cytosol]
   Genes: k141_93_45
   MetaNetX MNXR102520

140. Phosphatidylglycerol transport via ABC system (n-C18:0, periplasm) (PG180abcpp)
   ATP [cytosol] + H2O [cytosol] + Phosphatidylglycerol (dioctadecanoyl, n-C18:0) [cytosol] -> ADP [cytosol] + H+ [cytosol] + Phosphatidylglycerol (dioctadecanoyl, n-C18:0) [periplasm] + Phosphate [cytosol]
   Genes: k141_93_45
   MetaNetX MNXR102521

141. Phosphatidylglycerol transport via ABC system (n-C18:1, periplasm) (PG181abcpp)
   ATP [cytosol] + H2O [cytosol] + Phosphatidylglycerol (dioctadec-11-enoyl, n-C18:1) [cytosol] -> ADP [cytosol] + H+ [cytosol] + Phosphatidylglycerol (dioctadec-11-enoyl, n-C18:1) [periplasm] + Phosphate [cytosol]
   Genes: k141_93_45
   MetaNetX MNXR102524

142. Phosphatidylglycerophosphate transport via ABC system (n-C12:0, periplasm) (PGP120abcpp)
   ATP [cytosol] + H2O [cytosol] + Phosphatidylglycerophosphate (didodecanoyl, n-C12:0) [cytosol] -> ADP [cytosol] + H+ [cytosol] + Phosphatidylglycerophosphate (didodecanoyl, n-C12:0) [periplasm] + Phosphate [cytosol]
   Genes: k141_93_45
   MetaNetX MNXR102550

143. Phosphatidylglycerophosphate transport via ABC system (n-C14:0, periplasm) (PGP140abcpp)
   ATP [cytosol] + H2O [cytosol] + Phosphatidylglycerophosphate (ditetradecanoyl, n-C14:0) [cytosol] -> ADP [cytosol] + H+ [cytosol] + Phosphatidylglycerophosphate (ditetradecanoyl, n-C14:0) [periplasm] + Phosphate [cytosol]
   Genes: k141_93_45
   MetaNetX MNXR102551

144. Phosphatidylglycerophosphate transport via ABC system (n-C14:1, periplasm) (PGP141abcpp)
   ATP [cytosol] + H2O [cytosol] + Phosphatidylglycerophosphate (ditetradec-7-enoyl, n-C14:1) [cytosol] -> ADP [cytosol] + H+ [cytosol] + Phosphatidylglycerophosphate (ditetradec-7-enoyl, n-C14:1) [periplasm] + Phosphate [cytosol]
   Genes: k141_93_45
   MetaNetX MNXR102552

145. Phosphatidylglycerophosphate transport via ABC system (n-C16:0, periplasm) (PGP160abcpp)
   ATP [cytosol] + H2O [cytosol] + Phosphatidylglycerophosphate (dihexadecanoyl, n-C16:0) [cytosol] -> ADP [cytosol] + H+ [cytosol] + Phosphatidylglycerophosphate (dihexadecanoyl, n-C16:0) [periplasm] + Phosphate [cytosol]
   Genes: k141_93_45
   MetaNetX MNXR102553

146. Phosphatidylglycerophosphate transport via ABC system (n-C16:1, periplasm) (PGP161abcpp)
   ATP [cytosol] + H2O [cytosol] + Phosphatidylglycerophosphate (dihexadec-9-enoyl, n-C16:1) [cytosol] -> ADP [cytosol] + H+ [cytosol] + Phosphatidylglycerophosphate (dihexadec-9-enoyl, n-C16:1) [periplasm] + Phosphate [cytosol]
   Genes: k141_93_45
   MetaNetX MNXR102554

147. Phosphatidylglycerophosphate transport via ABC system (n-C18:0, periplasm) (PGP180abcpp)
   ATP [cytosol] + H2O [cytosol] + Phosphatidylglycerophosphate (dioctadecanoyl, n-C18:0) [cytosol] -> ADP [cytosol] + H+ [cytosol] + Phosphatidylglycerophosphate (dioctadecanoyl, n-C18:0) [periplasm] + Phosphate [cytosol]
   Genes: k141_93_45
   MetaNetX MNXR102555

148. Phosphatidylglycerophosphate transport via ABC system (n-C18:1, periplasm) (PGP181abcpp)
   ATP [cytosol] + H2O [cytosol] + Phosphatidylglycerophosphate (dioctadec-11-enoyl, n-C18:1) [cytosol] -> ADP [cytosol] + H+ [cytosol] + Phosphatidylglycerophosphate (dioctadec-11-enoyl, n-C18:1) [periplasm] + Phosphate [cytosol]
   Genes: k141_93_45
   MetaNetX MNXR102558

149. Phosphate transport in via three Na+ symporter (periplasm) (PIt7ipp)
   3 Sodium [periplasm] + Phosphate [periplasm] -> 3 Sodium [cytosol] + Phosphate [cytosol]
   Genes: k141_95_87
   MetaNetX MNXR102874

150. Inorganic diphosphatase (one proton translocation) (periplasm) (PPA_1pp), EC 3.6.1.1
   H2O [cytosol] + Diphosphate [cytosol] -> H+ [periplasm] + 2 Phosphate [cytosol]
   Genes: k141_93_75
   Rhea 24576, 24577; KEGG R00004; MetaNetX MNXR100808

151. L-Prolinylglycine (Pro-Gly) transport via ABC system (periplasm) (PROGLYabcpp)
   ATP [cytosol] + H2O [cytosol] + L-Prolinylglycine [periplasm] -> ADP [cytosol] + H+ [cytosol] + Phosphate [cytosol] + L-Prolinylglycine [cytosol]
   Genes: k141_58_21
   MetaNetX MNXR103190

152. L-proline transport via ABC system (periplasm) (PROabcpp)
   ATP [cytosol] + H2O [cytosol] + L-Proline [periplasm] -> ADP [cytosol] + H+ [cytosol] + Phosphate [cytosol] + L-Proline [cytosol]
   Genes: k141_35_136 or k141_65_7 or k141_95_61 or (k141_65_6 and k141_65_7)
   Rhea 29815, 29816; MetaNetX MNXR103210

153. Putrescine transport via ABC system (periplasm) (PTRCabcpp), EC 3.6.3.31
   ATP [cytosol] + H2O [cytosol] + Putrescine [periplasm] -> ADP [cytosol] + H+ [cytosol] + Phosphate [cytosol] + Putrescine [cytosol]
   Genes: k141_87_11 or k141_87_13 or (k141_4_59 and k141_87_13) or (k141_87_11 and k141_87_12) or (k141_87_11 and k141_87_13) or (k141_4_59 and k141_87_12 and k141_87_13) or (k141_87_11 and k141_87_12 and k141_87_13) or (k141_87_12 and k141_87_13 and k141_93_69)
   Rhea 29995, 29996; MetaNetX MNXR103338

154. P methyltoluene passive diffusion (P_XYLtpp)
   P-methyltoluene [periplasm] -> P-methyltoluene [cytosol]
   MetaNetX MNXR103388

155. R 3 Hydroxy acid transport diffusion C70   periplasm (RHA70tpp)
   3 hydroxyheptanoic acid [periplasm] <-> 3 hydroxyheptanoic acid [cytosol]

156. R 3 Hydroxyphenyl acid transport diffusion C100   periplasm (RHAP100tpp)
   3 Hydroxy 10 phenyldecanoic acid [periplasm] <-> 3 Hydroxy 10 phenyldecanoic acid [cytosol]

157. R 3 Hydroxyphenyl acid transport diffusion C50   periplasm (RHAP50tpp)
   3 Hydroxy 5 phenylpentanoic acic [periplasm] <-> 3 Hydroxy 5 phenylpentanoic acic [cytosol]

158. R 3 Hydroxyphenyl acid transport diffusion C60   periplasm (RHAP60tpp)
   3 Hydroxy 6 phenylhexanoic acid [periplasm] <-> 3 Hydroxy 6 phenylhexanoic acid [cytosol]

159. R 3 Hydroxyphenyl acid transport diffusion C70   periplasm (RHAP70tpp)
   3 Hydroxy 7 phenylheptanoic acid [periplasm] <-> 3 Hydroxy 7 phenylheptanoic acid [cytosol]

160. R 3 Hydroxyphenyl acid transport diffusion C80   periplasm (RHAP80tpp)
   3 Hydroxy 8 phenyloctanoic acid [periplasm] <-> 3 Hydroxy 8 phenyloctanoic acid [cytosol]

161. R 3 Hydroxyphenyl acid transport diffusion C90   periplasm (RHAP90tpp)
   3 Hydroxy 9 phenylnonanoic acid [periplasm] <-> 3 Hydroxy 9 phenylnonanoic acid [cytosol]

162. D-ribose transport via ABC system (periplasm) (RIBabcpp), EC 3.6.3.17
   ATP [cytosol] + H2O [cytosol] + D-Ribose [periplasm] -> ADP [cytosol] + H+ [cytosol] + Phosphate [cytosol] + D-Ribose [cytosol]
   Genes: k141_44_93 or k141_87_158
   Rhea 29903, 29904; MetaNetX MNXR104034

163. L-rhamnose transport via proton symport (periplasm) (RMNtpp)
   H+ [periplasm] + L-Rhamnose [periplasm] -> H+ [cytosol] + L-Rhamnose [cytosol]
   Genes: k141_93_418
   Rhea 29947, 29948; MetaNetX MNXR104041

164. Salmochelin S4 transport via ABC system periplasm (SALCHS4abcpp)
   ATP [cytosol] + H2O [cytosol] + Salmochelin-S4 [cytosol] -> ADP [cytosol] + H+ [cytosol] + Phosphate [cytosol] + Salmochelin-S4 [periplasm]
   Genes: k141_93_45
   MetaNetX MNXR104260

165. Sulfite transport via ABC system (periplasm) (SO3abcpp)
   ATP [cytosol] + H2O [cytosol] + Sulfite [periplasm] -> ADP [cytosol] + H+ [cytosol] + Phosphate [cytosol] + Sulfite [cytosol]
   Genes: k141_113_74 or k141_4_59
   MetaNetX MNXR104458

166. Sulfate transport via sodium symport (SO4t4pp_1)
   Sodium [periplasm] + Sulfate [periplasm] -> Sodium [cytosol] + Sulfate [cytosol]
   Genes: k141_87_93

167. Sucrose transport via PEP:Pyr  (periplasm) (SUCptspp)
   Phosphoenolpyruvate [cytosol] + Sucrose [periplasm] -> Pyruvate [cytosol] + Sucrose 6-phosphate [cytosol]
   Genes: k141_87_255
   MetaNetX MNXR104643

168. D-tartrate transport via proton symport (3 H) (periplasm) (TARTt2_3pp)
   3 H+ [periplasm] + D-tartrate [periplasm] -> 3 H+ [cytosol] + D-tartrate [cytosol]
   Genes: k141_34_103
   MetaNetX MNXR104725

169. Thymidine transport in via proton symport (periplasm) (THMDt2pp)
   H+ [periplasm] + Thymidine [periplasm] -> H+ [cytosol] + Thymidine [cytosol]
   Genes: k141_99_7
   Rhea 29955, 29956; MetaNetX MNXR104818

170. L-threonine transport via ABC system (periplasm) (THRabcpp)
   ATP [cytosol] + H2O [cytosol] + L-Threonine [periplasm] -> ADP [cytosol] + H+ [cytosol] + Phosphate [cytosol] + L-Threonine [cytosol]
   Genes: k141_113_76 or (k141_113_76 and k141_87_158)
   MetaNetX MNXR104849

171. Trinitrotoluene transport via diffusion  periplasm to cytosol  irreversible (TNTtpp)
   2 4 6 Trinitrotoluene [periplasm] -> 2 4 6 Trinitrotoluene [cytosol]

172. Toluene transport via diffusion (TOLtpp)
   Toluene [periplasm] -> Toluene [cytosol]
   MetaNetX MNXR104917

173. Trehalose transport via PEP:Pyr PTS (periplasm) (TREptspp), EC 2.7.1.69
   Phosphoenolpyruvate [cytosol] + Trehalose [periplasm] -> Pyruvate [cytosol] + Alpha,alpha'-Trehalose 6-phosphate [cytosol]
   Genes: k141_87_255
   MetaNetX MNXR104931

174. Tetracycline transport (TTRCYCt2pp)
   H+ [periplasm] + Tetracycline [periplasm] -> H+ [cytosol] + Tetracycline [cytosol]

175. Uracil transport in via proton symport (periplasm) (URAt2pp)
   H+ [periplasm] + Uracil [periplasm] -> H+ [cytosol] + Uracil [cytosol]
   Genes: k141_43_39 or k141_87_285
   Rhea 29239, 29240; MetaNetX MNXR105148

176. Urea transport via facilitate diffusion (periplasm) (UREAtpp)
   Urea [periplasm] <-> Urea [cytosol]
   Genes: k141_89_58
   Rhea 32799, 32800; MetaNetX MNXR105156

177. Uridine transport in via proton symport (periplasm) (URIt2pp)
   H+ [periplasm] + Uridine [periplasm] -> H+ [cytosol] + Uridine [cytosol]
   Genes: k141_99_7
   Rhea 29951, 29952; MetaNetX MNXR105166

178. L-valine transport via ABC system (periplasm) (VALabcpp)
   ATP [cytosol] + H2O [cytosol] + L-Valine [periplasm] -> ADP [cytosol] + H+ [cytosol] + Phosphate [cytosol] + L-Valine [cytosol]
   Genes: k141_104_83 or k141_113_76 or k141_95_61 or (k141_113_76 and k141_35_136) or (k141_113_76 and k141_87_158)
   Rhea 29803, 29804; MetaNetX MNXR105187

179. Xanthine transport in via proton symport (periplasm) (XANt2pp)
   H+ [periplasm] + Xanthine [periplasm] -> H+ [cytosol] + Xanthine [cytosol]
   Genes: k141_43_39 or k141_87_285
   Rhea 29663, 29664; MetaNetX MNXR105227

180. Xanthosine transport via proton symport (periplasm) (XTSNt2rpp)
   H+ [periplasm] + Xanthosine [periplasm] -> H+ [cytosol] + Xanthosine [cytosol]
   Genes: k141_99_7
   Rhea 28939, 28940; MetaNetX MNXR105246

181. D-xylose transport in via proton symport (periplasm) (XYLt2pp)
   H+ [periplasm] + D-Xylose [periplasm] -> H+ [cytosol] + D-Xylose [cytosol]
   Genes: k141_1_144 or k141_58_143 or k141_74_34
   Rhea 28959, 28960; MetaNetX MNXR105271

182. 4-hydroxybenzoate transport out via antiporter (4HBZt3pp)
   4-Hydroxybenzoate [cytosol] + H+ [periplasm] -> 4-Hydroxybenzoate [periplasm] + H+ [cytosol]
   Genes: k141_34_63

183. UHBZ1t LPAREN pp RPAREN (UHBZ1t_pp)
   4-Hydroxybenzoate [periplasm] + H+ [periplasm] -> 4-Hydroxybenzoate [cytosol] + H+ [cytosol]
   MetaNetX MNXR105109

184. Autoinducer-2 ABC transporter (AI2abcpp)
   ATP [cytosol] + H2O [cytosol] + (2R,4S)-2-methyl-2,3,3,4-tetrahydroxytetrahydrofuran [periplasm] -> ADP [cytosol] + H+ [cytosol] + (2R,4S)-2-methyl-2,3,3,4-tetrahydroxytetrahydrofuran [cytosol] + Phosphate [cytosol]
   Genes: k141_87_158

185. Quorum signal AI-2 exporter (AI2tpp)
   (2R,4S)-2-methyl-2,3,3,4-tetrahydroxytetrahydrofuran [cytosol] -> (2R,4S)-2-methyl-2,3,3,4-tetrahydroxytetrahydrofuran [periplasm]

186. L-arabinose transport via proton symport (periplasm) (ARBt2rpp)
   L-Arabinose [periplasm] + H+ [periplasm] -> L-Arabinose [cytosol] + H+ [cytosol]
   Genes: k141_35_99 or k141_74_34
   MetaNetX MNXR95936

187. L-arabinose transport via proton antiport (periplasm) (ARBt3ipp)
   L-Arabinose [cytosol] + H+ [periplasm] -> L-Arabinose [periplasm] + H+ [cytosol]
   Genes: k141_95_131
   MetaNetX MNXR95937

188. Arsenate reversible transport via symport (periplasm) (ASO4rt2rpp)
   Arsenate [periplasm] + H+ [periplasm] -> Arsenate [cytosol] + H+ [cytosol]
   Genes: k141_30_46
   MetaNetX MNXR96074

189. Arsenate transporter via sodium antiport (periplasm) (ASO4t4pp)
   Arsenate [cytosol] + Sodium [periplasm] -> Arsenate [periplasm] + Sodium [cytosol]
   MetaNetX MNXR96075

190. Lysine/Cadaverine antiporter (periplasm) (CADVtpp)
   1,5-Diaminopentane [cytosol] + H+ [periplasm] + L-Lysine [periplasm] -> 1,5-Diaminopentane [periplasm] + H+ [cytosol] + L-Lysine [cytosol]
   MetaNetX MNXR96445

191. L-lysine transport out via proton antiport (cytoplasm to periplasm) (LYSt3pp)
   H+ [periplasm] + L-Lysine [cytosol] -> H+ [cytosol] + L-Lysine [periplasm]
   Genes: k141_87_330
   MetaNetX MNXR101267

192. Cadmium (Cd+2) transport out via proton antiport (periplasm) (CD2t4pp)
   Cadmium [cytosol] + H+ [periplasm] + Potassium [periplasm] -> Cadmium [periplasm] + H+ [cytosol] + Potassium [cytosol]
   Genes: k141_11_76 or (k141_44_95 and k141_87_279)
   MetaNetX MNXR96498

193. Ammonium transport out via K+ antiport (periplasm) (NH4t4pp)
   Potassium [cytosol] + Ammonium [periplasm] -> Potassium [periplasm] + Ammonium [cytosol]
   Genes: k141_87_100
   MetaNetX MNXR101952

194. Cobalt transport out via proton antiporter (periplasm) (COBALTt4pp)
   Co2+ [cytosol] + H+ [periplasm] + Potassium [periplasm] -> Co2+ [periplasm] + H+ [cytosol] + Potassium [cytosol]
   Genes: k141_11_76 or (k141_44_95 and k141_87_279)
   MetaNetX MNXR96822

195. Iron(II) transport out via antiport (periplasm) (FE2t4pp)
   Fe2+ [cytosol] + H+ [periplasm] + Potassium [periplasm] -> Fe2+ [periplasm] + H+ [cytosol] + Potassium [cytosol]
   Genes: k141_11_76 or (k141_44_95 and k141_87_279)
   MetaNetX MNXR99507

196. Iron (II) transport via ABC system (GTP) (periplasm) (FE2Gabcpp)
   Fe2+ [periplasm] + GTP [cytosol] + H2O [cytosol] -> Fe2+ [cytosol] + GDP [cytosol] + H+ [cytosol] + Phosphate [cytosol]
   Genes: k141_104_149
   MetaNetX MNXR99502

197. H+/K+ gastric/non-gastric P-ATPase and ABC ATPase (periplasm) (HKtpp), EC 3.6.3.10, 3.6.3.12
   ATP [cytosol] + H2O [cytosol] + Potassium [periplasm] -> ADP [cytosol] + H+ [periplasm] + Potassium [cytosol] + Phosphate [cytosol]
   Genes: k141_82_15 and k141_82_16 and k141_82_17
   Rhea 16777, 16778; MetaNetX MNXR100657

198. Nickel transport out via antiport (periplasm) (NI2t4pp)
   H+ [periplasm] + Potassium [periplasm] + Nickel [cytosol] -> H+ [cytosol] + Potassium [cytosol] + Nickel [periplasm]
   Genes: k141_11_76 or (k141_44_95 and k141_87_279)
   MetaNetX MNXR101957

199. Zinc transport out via antiport (periplasm) (ZN2t4pp)
   H+ [periplasm] + Potassium [periplasm] + Zinc [cytosol] -> H+ [cytosol] + Potassium [cytosol] + Zinc [periplasm]
   Genes: k141_11_76 or (k141_44_95 and k141_87_279)
   MetaNetX MNXR105279

200. D-carnitine transport via ABC system (periplasm) (CRNDabcpp)
   ATP [cytosol] + D-Carnitine [periplasm] + H2O [cytosol] -> ADP [cytosol] + D-Carnitine [cytosol] + H+ [cytosol] + Phosphate [cytosol]
   Genes: k141_65_6 and k141_65_7
   MetaNetX MNXR96902

201. L-carnitine/D-carnitine antiporter (periplasm) (CRNt8pp)
   D-Carnitine [cytosol] + L-Carnitine [periplasm] -> D-Carnitine [periplasm] + L-Carnitine [cytosol]
   MetaNetX MNXR96909

202. Chromate transport via ABC system (periplasm) (CRO4abcpp)
   ATP [cytosol] + Chromate [periplasm] + H2O [cytosol] -> ADP [cytosol] + Chromate [cytosol] + H+ [cytosol] + Phosphate [cytosol]
   Genes: k141_113_74 or k141_4_59
   MetaNetX MNXR96912

203. Chromate transport out via proton antiport (cytoplasm to periplasm) (CRO4t3pp)
   Chromate [cytosol] + H+ [periplasm] -> Chromate [periplasm] + H+ [cytosol]
   Genes: k141_104_10 and k141_34_53
   MetaNetX MNXR96913

204. L-cysteine export via ABC system (cytoplasm to periplasm) (CYSabc2pp), EC 3.6.3.21
   ATP [cytosol] + L-Cysteine [cytosol] + H2O [cytosol] -> ADP [cytosol] + L-Cysteine [periplasm] + H+ [cytosol] + Phosphate [cytosol]
   Genes: k141_50_19 or k141_87_61
   Rhea 29783, 29784; MetaNetX MNXR97026

205. L-cysteine uptake via ABC system (periplasm) (CYSabcpp), EC 3.6.3.21
   ATP [cytosol] + L-Cysteine [periplasm] + H2O [cytosol] -> ADP [cytosol] + L-Cysteine [cytosol] + H+ [cytosol] + Phosphate [cytosol]
   Genes: k141_93_69
   Rhea 29783, 29784; MetaNetX MNXR97025

206. D-arabinose transport via proton symport (periplasm) (DARBt2rpp)
   D Arabinose [periplasm] + H+ [periplasm] -> D Arabinose [cytosol] + H+ [cytosol]
   Genes: k141_35_99 or k141_74_34
   MetaNetX MNXR97148

207. D-arabinose transport via proton antiport (periplasm) (DARBt3ipp)
   D Arabinose [cytosol] + H+ [periplasm] -> D Arabinose [periplasm] + H+ [cytosol]
   Genes: k141_95_131
   MetaNetX MNXR97149

208. Glycine betaine transport via ABC system (periplasm) (GLYBabcpp)
   ATP [cytosol] + Glycine betaine [periplasm] + H2O [cytosol] -> ADP [cytosol] + Glycine betaine [cytosol] + H+ [cytosol] + Phosphate [cytosol]
   Genes: k141_65_7 or (k141_65_6 and k141_65_7) or (k141_65_5 and k141_65_6 and k141_65_7)
   Rhea 32783, 32784; MetaNetX MNXR100314

209. Glycine betaine transport via proton antiport (periplasm) (GLYBt3pp)
   Glycine betaine [cytosol] + H+ [periplasm] -> Glycine betaine [periplasm] + H+ [cytosol]

210. Glycine transport in via sodium symport (periplasm) (GLYt4pp)
   Glycine [periplasm] + Sodium [periplasm] -> Glycine [cytosol] + Sodium [cytosol]
   Genes: k141_43_42
   MetaNetX MNXR100351

211. Glycine transport via facillitated diffusion (GLYtpp)
   Glycine [cytosol] <-> Glycine [periplasm]
   Genes: k141_89_58

212. Guanosine transport in via proton symport (periplasm) (GSNt2pp)
   Guanosine [periplasm] + H+ [periplasm] -> Guanosine [cytosol] + H+ [cytosol]
   Genes: k141_99_7
   MetaNetX MNXR100434

213. Guanosine transport out via proton antiport (periplasm) (GSNt3pp)
   Guanosine [cytosol] + H+ [periplasm] -> Guanosine [periplasm] + H+ [cytosol]
   Genes: k141_98_89

214. Inosine transport in via proton symport (periplasm) (INSt2pp)
   H+ [periplasm] + Inosine [periplasm] -> H+ [cytosol] + Inosine [cytosol]
   Genes: k141_99_7
   Rhea 29963, 29964; MetaNetX MNXR100850

215. Inosine transport out via proton antiport (perisplasm) (INSt3pp)
   H+ [periplasm] + Inosine [cytosol] -> H+ [cytosol] + Inosine [periplasm]
   Genes: k141_98_89

216. Melibiose transport in via symport (periplasm) (MELIBt2pp)
   H+ [periplasm] + Melibiose [periplasm] -> H+ [cytosol] + Melibiose [cytosol]
   Genes: k141_1_144
   MetaNetX MNXR138587

217. Melibiose transport in via antiport (periplasm) (MELIBt3ipp)
   H+ [periplasm] + Melibiose [cytosol] -> H+ [cytosol] + Melibiose [periplasm]
   Genes: k141_95_131
   MetaNetX MNXR138588

218. Manganese transport in via permease (no H+) (MN2tipp)
   Manganese [cytosol] -> Manganese [periplasm]
   Genes: k141_30_113

219. Manganese (Mn+2) transport in via proton symport (periplasm) (MNt2pp)
   H+ [periplasm] + Manganese [periplasm] -> H+ [cytosol] + Manganese [cytosol]
   Genes: k141_87_239 or k141_95_275
   Rhea 29007, 29008; MetaNetX MNXR101681

220. Protoheme transport via ABC system  periplasm to cytosol (PHEME2abcpp)
   ATP [cytosol] + H2O [cytosol] + Protoheme [periplasm] -> ADP [cytosol] + H+ [cytosol] + Protoheme [cytosol] + Phosphate [cytosol]
   Genes: k141_110_319 and k141_74_234

221. Protoheme transport via ABC system (periplasm) (PHEMEabcpp), EC 3.6.3.41
   ATP [cytosol] + H2O [cytosol] + Protoheme [cytosol] -> ADP [cytosol] + H+ [cytosol] + Protoheme [periplasm] + Phosphate [cytosol]
   Genes: k141_104_83
   Rhea 19261, 19262; MetaNetX MNXR102624

222. Spermidine transport via ABC system (periplasm) (SPMDabcpp), EC 3.6.3.31
   ATP [cytosol] + H2O [cytosol] + Spermidine [periplasm] -> ADP [cytosol] + H+ [cytosol] + Phosphate [cytosol] + Spermidine [cytosol]
   Genes: k141_87_11 or (k141_87_11 and k141_87_12) or (k141_87_11 and k141_87_12 and k141_87_13)
   Rhea 29999, 30000; MetaNetX MNXR104494

223. Spermidine transport out via proton antiport (periplasm) (SPMDt3pp)
   H+ [periplasm] + Spermidine [cytosol] -> H+ [cytosol] + Spermidine [periplasm]
   Rhea 28735, 28736; MetaNetX MNXR104497